A KEGG organism pathway
Organism: Shigella flexneri 2457T (serotype 2a) (Prokaryotes > Bacteria > Enterobacteria > Shigella)
Derived from the reference map by orthology, which does not show that the pathway is active here.

Reaction sequence 1
(1) ADP => dADP. dADP + Thioredoxin disulfide + H2O <=> Thioredoxin + ADP (R02017, EC 1.17.4.1). Catalysed by ribonucleoside-diphosphate reductase alpha chain: nrdA (S2449), nrdE (S2889); ribonucleoside-diphosphate reductase beta chain: nrdB (S2450), nrdF (S2890).
(2) dADP <=> dATP. ATP + dADP <=> ADP + dATP (R01137, EC 2.7.4.6). Catalysed by nucleoside-diphosphate kinase: ndk (S2736).
(3) New starting compound: GDP => dGDP. dGDP + Thioredoxin disulfide + H2O <=> GDP + Thioredoxin (R02019, EC 1.17.4.1). Catalysed by ribonucleoside-diphosphate reductase alpha chain: nrdA, nrdE; ribonucleoside-diphosphate reductase beta chain: nrdB, nrdF.
(4) dGDP <=> dGTP. ATP + dGDP <=> ADP + dGTP (R01857, EC 2.7.4.6). Catalysed by nucleoside-diphosphate kinase: ndk.
(5) New starting compound: CDP => dCDP. dCDP + Thioredoxin disulfide + H2O <=> Thioredoxin + CDP (R02024, EC 1.17.4.1). Catalysed by ribonucleoside-diphosphate reductase alpha chain: nrdA, nrdE; ribonucleoside-diphosphate reductase beta chain: nrdB, nrdF.
(6) dCDP <=> dCTP. ATP + dCDP <=> ADP + dCTP (R02326, EC 2.7.4.6). Catalysed by nucleoside-diphosphate kinase: ndk.
(7) New starting compound: UDP <=> dUDP. dUDP + Thioredoxin disulfide + H2O <=> Thioredoxin + UDP (R02018, EC 1.17.4.1). Catalysed by ribonucleoside-diphosphate reductase alpha chain: nrdA, nrdE; ribonucleoside-diphosphate reductase beta chain: nrdB, nrdF.
(8) dUDP <=> dUTP. ATP + dUDP <=> ADP + dUTP (R02331, EC 2.7.4.6). Catalysed by nucleoside-diphosphate kinase: ndk.

Reaction sequence 2
(1) UDP <=> dUDP. Reaction R02018 (nrdA, nrdE, nrdB, nrdF), as in step 7 of reaction sequence 1.
(2) dUDP <=> dUTP. Reaction R02331 (ndk), as in step 8 of reaction sequence 1.
(3) dUTP => dUMP. dUTP + H2O <=> dUMP + Diphosphate (R02100, EC 3.6.1.23). Catalysed by dUTP diphosphatase: dut (S4089).
(4) dUMP => dTMP. dUMP + 5,10-Methylenetetrahydrofolate <=> Dihydrofolate + dTMP (R02101, EC 2.1.1.45). Catalysed by thymidylate synthase: thyA (S3035).
(5) dTMP => dTDP. ATP + dTMP <=> ADP + dTDP (R02094, EC 2.7.4.9). Catalysed by dTMP kinase: tmk (S1182).
(6) dTDP <=> dTTP. ATP + dTDP <=> ADP + dTTP (R02093, EC 2.7.4.6). Catalysed by nucleoside-diphosphate kinase: ndk.

Reaction sequence 3
(1) IMP => Xanthosine 5'-phosphate. IMP + NAD+ + H2O <=> Xanthosine 5'-phosphate + NADH + H+ (R01130, EC 1.1.1.205). Catalysed by IMP dehydrogenase: guaB (S2726).
(2) Xanthosine 5'-phosphate => GMP. ATP + Xanthosine 5'-phosphate + Ammonia <=> AMP + Diphosphate + GMP (R01230, EC 6.3.5.2). Catalysed by GMP synthase (glutamine-hydrolysing): guaA (S2725). Alternatively: ATP + Xanthosine 5'-phosphate + L-Glutamine + H2O <=> AMP + Diphosphate + GMP + L-Glutamate (R01231, EC 6.3.5.2). Catalysed by GMP synthase (glutamine-hydrolysing): guaA.
(3) GMP <=> GDP. ATP + GMP <=> ADP + GDP (R00332, EC 2.7.4.8). Catalysed by guanylate kinase: gmk (S4081).
(4) GDP <=> GTP. ATP + GDP <=> ADP + GTP (R00330, EC 2.7.4.6). Catalysed by nucleoside-diphosphate kinase: ndk.

Reaction sequence 4
(1) UMP <=> UDP. ATP + UMP <=> ADP + UDP (R00158, EC 2.7.4.22). Catalysed by uridylate kinase: pyrH (S0164).
(2) UDP <=> UTP. ATP + UDP <=> ADP + UTP (R00156, EC 2.7.4.6). Catalysed by nucleoside-diphosphate kinase: ndk.
(3) UTP => CTP. ATP + UTP + Ammonia <=> ADP + Orthophosphate + CTP (R00571, EC 6.3.4.2). Catalysed by CTP synthase: pyrG (S2989). Alternatively: ATP + UTP + L-Glutamine + H2O <=> ADP + Orthophosphate + CTP + L-Glutamate (R00573, EC 6.3.4.2). Catalysed by CTP synthase: pyrG.
(4) CTP <=> CDP. ATP + CDP <=> ADP + CTP (R00570, EC 2.7.4.6). Catalysed by nucleoside-diphosphate kinase: ndk.

Reaction sequence 5 (genes listed for only part of it)
(1) AMP => IMP. Reaction R00181. No gene is listed for this step.
(2) IMP => Inosine. IMP + H2O <=> Inosine + Orthophosphate (R01126, EC 3.1.3.5, 3.1.3.-). Catalysed by 5'/3'-nucleotidase: surE (S2960); 5'-nucleotidase / UDP-sugar diphosphatase: ushA (S0432); GMP/IMP 5'-nucleotidase: yrfG (S4345).
(3) From the substrate of step 1: AMP => Adenosine. AMP + H2O <=> Adenosine + Orthophosphate (R00183, EC 3.1.3.5). Catalysed by 5'/3'-nucleotidase: surE; 5'-nucleotidase / UDP-sugar diphosphatase: ushA.
(4) Adenosine => Inosine. Adenosine + H2O <=> Inosine + Ammonia (R01560, EC 3.5.4.4). Catalysed by adenosine deaminase: add (S1780); purine-nucleoside/S-methyl-5'-thioadenosine phosphorylase / adenosine deaminase: yfiH (S2830).
(5) Inosine <=> Hypoxanthine. Inosine + Orthophosphate <=> Hypoxanthine + alpha-D-Ribose 1-phosphate (R01863, EC 2.4.2.1). Catalysed by purine-nucleoside phosphorylase: deoD (S4687); purine-nucleoside/S-methyl-5'-thioadenosine phosphorylase / adenosine deaminase: yfiH; purine/pyrimidine-nucleoside phosphorylase: yaiE (S0335).
(6) Hypoxanthine => Xanthine. Hypoxanthine + NAD+ + H2O <=> Xanthine + NADH + H+ (R01768, EC 1.17.1.4). Catalysed by xanthine dehydrogenase molybdenum-binding subunit: S3068; xanthine dehydrogenase FAD-binding subunit: ygeT (S3069); xanthine dehydrogenase iron-sulfur-binding subunit: S3070.
(7) Xanthine => Urate. Xanthine + NAD+ + H2O <=> Urate + NADH + H+ (R02103, EC 1.17.1.4). Catalysed by xanthine dehydrogenase molybdenum-binding subunit: S3068; xanthine dehydrogenase FAD-binding subunit: ygeT; xanthine dehydrogenase iron-sulfur-binding subunit: S3070.

Reaction sequence 6
(1) IMP => N6-(1,2-Dicarboxyethyl)-AMP. GTP + IMP + L-Aspartate <=> GDP + Orthophosphate + N6-(1,2-Dicarboxyethyl)-AMP (R01135, EC 6.3.4.4). Catalysed by adenylosuccinate synthase: purA (S4600).
(2) N6-(1,2-Dicarboxyethyl)-AMP => AMP. N6-(1,2-Dicarboxyethyl)-AMP <=> Fumarate + AMP (R01083, EC 4.3.2.2). Catalysed by adenylosuccinate lyase: purB (S1233).
(3) AMP <=> ADP. ATP + AMP <=> 2 ADP (R00127, EC 2.7.4.3). Catalysed by adenylate kinase: adk (S0426).
(4) ADP <=> ATP. ATP + NDP <=> ADP + Nucleoside triphosphate (R00331, EC 2.7.4.6). Catalysed by nucleoside-diphosphate kinase: ndk.

Reaction sequence 7 (genes listed for only part of it)
(1) GMP => Guanosine. GMP + H2O <=> Guanosine + Orthophosphate (R01227, EC 3.1.3.5, 3.1.3.-). Catalysed by 5'/3'-nucleotidase: surE; 5'-nucleotidase / UDP-sugar diphosphatase: ushA; GMP/IMP 5'-nucleotidase: yrfG.
(2) Guanosine <=> Guanine. Guanosine + Orthophosphate <=> Guanine + alpha-D-Ribose 1-phosphate (R02147, EC 2.4.2.1). Catalysed by purine-nucleoside phosphorylase: deoD; purine-nucleoside/S-methyl-5'-thioadenosine phosphorylase / adenosine deaminase: yfiH; purine/pyrimidine-nucleoside phosphorylase: yaiE.
(3) Guanine => Xanthine. Reaction R01676. No gene is listed for this step.
(4) Xanthine => Urate. Reaction R02103 (S3068, ygeT, S3070), as in step 7 of reaction sequence 5.

Further reactions
- AMP => Adenine. AMP + H2O <=> Adenine + D-Ribose 5-phosphate (R00182, EC 3.2.2.4). Catalysed by AMP nucleosidase: amn (S2160); pyrimidine/purine-5'-nucleotide nucleosidase: ygdH (S3003).
- Adenine <=> AMP. AMP + Diphosphate <=> Adenine + 5-Phospho-alpha-D-ribose 1-diphosphate (R00190, EC 2.4.2.7). Catalysed by adenine phosphoribosyltransferase: apt (S0421).
- Adenine => Hypoxanthine. Adenine + H2O <=> Hypoxanthine + Ammonia (R01244, EC 3.5.4.2). Catalysed by adenine deaminase: yicP (S3972).
- Hypoxanthine => IMP. IMP + Diphosphate <=> Hypoxanthine + 5-Phospho-alpha-D-ribose 1-diphosphate (R01132, EC 2.4.2.8). Catalysed by hypoxanthine phosphoribosyltransferase: hpt (S0124).
- GMP => IMP. IMP + Ammonia + NADP+ <=> GMP + NADPH + H+ (R01134, EC 1.7.1.7). Catalysed by GMP reductase: guaC (S0103).
- dGTP => Deoxyguanosine. dGTP + H2O <=> Deoxyguanosine + Triphosphate (R01856, EC 3.1.5.1). Catalysed by dGTPase: dgt (S0155), S2015.
- dGMP => Deoxyguanosine. dGMP + H2O <=> Deoxyguanosine + Orthophosphate (R01968, EC 3.1.3.5, 3.1.3.89). Catalysed by 5'/3'-nucleotidase: surE; 5'-deoxynucleotidase: S2502; 5'-nucleotidase / UDP-sugar diphosphatase: ushA.
- Deoxyguanosine <=> Guanine. Deoxyguanosine + Orthophosphate <=> Guanine + 2-Deoxy-D-ribose 1-phosphate (R01969, EC 2.4.2.1). Catalysed by purine-nucleoside phosphorylase: deoD.
- Guanine => GMP. GMP + Diphosphate <=> Guanine + 5-Phospho-alpha-D-ribose 1-diphosphate (R01229, EC 2.4.2.22, 2.4.2.8). Catalysed by hypoxanthine phosphoribosyltransferase: hpt; xanthine phosphoribosyltransferase: gpt (S0307).
- dGMP <=> dGDP. ATP + dGMP <=> ADP + dGDP (R02090, EC 2.7.4.8). Catalysed by guanylate kinase: gmk.
- CMP => Cytosine. CMP + H2O <=> Cytosine + D-Ribose 5-phosphate (R00510, EC 3.2.2.10). Catalysed by pyrimidine/purine-5'-nucleotide nucleosidase: ygdH.
- Uracil => UMP. UMP + Diphosphate <=> Uracil + 5-Phospho-alpha-D-ribose 1-diphosphate (R00966, EC 2.4.2.9). Catalysed by uracil phosphoribosyltransferase: upp (S2691).
- UMP => Uridine. UMP + H2O <=> Uridine + Orthophosphate (R00963, EC 3.1.3.5, 3.1.3.-). Catalysed by 5'/3'-nucleotidase: surE; pyrimidine 5'-nucleotidase: yjjG (S4677); 5'-nucleotidase / UDP-sugar diphosphatase: ushA.
- Uridine => UMP. ATP + Uridine <=> ADP + UMP (R00964, EC 2.7.1.48). Catalysed by uridine kinase: udk (S2254).
- UMP => Uracil. UMP + H2O <=> Uracil + D-Ribose 5-phosphate (R12955, EC 3.2.2.10). Catalysed by pyrimidine/purine-5'-nucleotide nucleosidase: ygdH.
- Uridine => UMP. GTP + Uridine <=> GDP + UMP (R00968, EC 2.7.1.48). Catalysed by uridine kinase: udk.
- Uridine => Uracil. Uridine + H2O <=> Uracil + D-Ribose (R01080, EC 3.2.2.8). Catalysed by pyrimidine-specific ribonucleoside hydrolase: ybeK (S0652); ribosylpyrimidine nucleosidase: yeiK (S2376); non-specific riboncleoside hydrolase: yaaF (S0029).
- Uridine <=> Uracil. Uridine + Orthophosphate <=> Uracil + alpha-D-Ribose 1-phosphate (R01876, EC 2.4.2.2, 2.4.2.3). Catalysed by uridine phosphorylase: udp (S3845); purine/pyrimidine-nucleoside phosphorylase: yaiE.
- CMP => Cytidine. CMP + H2O <=> Cytidine + Orthophosphate (R00511, EC 3.1.3.5, 3.1.3.-). Catalysed by 5'/3'-nucleotidase: surE; pyrimidine 5'-nucleotidase: yjjG; 5'-nucleotidase / UDP-sugar diphosphatase: ushA.
- Cytidine => CMP. ATP + Cytidine <=> ADP + CMP (R00513, EC 2.7.1.48). Catalysed by uridine kinase: udk.
- CMP <=> CDP. ATP + CMP <=> ADP + CDP (R00512, EC 2.7.4.25). Catalysed by CMP/dCMP kinase: cmk (S0970).
- Cytidine => CMP. GTP + Cytidine <=> GDP + CMP (R00517, EC 2.7.1.48). Catalysed by uridine kinase: udk.
- Cytidine => Uridine. Cytidine + H2O <=> Uridine + Ammonia (R01878, EC 3.5.4.5). Catalysed by cytidine deaminase: cdd (S2357).
- Cytidine => Cytosine. Cytidine + H2O <=> Cytosine + D-Ribose (R02137, EC 3.2.2.8). Catalysed by pyrimidine-specific ribonucleoside hydrolase: ybeK; ribosylpyrimidine nucleosidase: yeiK; non-specific riboncleoside hydrolase: yaaF.
- Cytidine <=> Cytosine. Cytidine + Orthophosphate <=> Cytosine + alpha-D-Ribose 1-phosphate (R02296, EC 2.4.2.2). Catalysed by purine/pyrimidine-nucleoside phosphorylase: yaiE.
- dCTP => dCMP. dCTP + H2O <=> dCMP + Diphosphate (R01668, EC 3.6.1.65). Catalysed by (d)CTP diphosphatase: S1581.
- dUMP => dUDP. ATP + dUMP <=> ADP + dUDP (R02098, EC 2.7.4.9). Catalysed by dTMP kinase: tmk.
- dUMP => Deoxyuridine. dUMP + H2O <=> Deoxyuridine + Orthophosphate (R02102, EC 3.1.3.5, 3.1.3.89, 3.1.3.-). Catalysed by 5'/3'-nucleotidase: surE; 5'-deoxynucleotidase: S2502; pyrimidine 5'-nucleotidase: yjjG; 5'-nucleotidase / UDP-sugar diphosphatase: ushA.
- Deoxyuridine => dUMP. ATP + Deoxyuridine <=> ADP + dUMP (R02099, EC 2.7.1.21). Catalysed by thymidine kinase: tdk (S1324).
- dCMP => Deoxycytidine. dCMP + H2O <=> Deoxycytidine + Orthophosphate (R01664, EC 3.1.3.5, 3.1.3.89, 3.1.3.-). Catalysed by 5'/3'-nucleotidase: surE; 5'-deoxynucleotidase: S2502; pyrimidine 5'-nucleotidase: yjjG; 5'-nucleotidase / UDP-sugar diphosphatase: ushA.
- dCMP <=> dCDP. ATP + dCMP <=> ADP + dCDP (R01665, EC 2.7.4.25). Catalysed by CMP/dCMP kinase: cmk.
- Deoxycytidine => Deoxyuridine. Deoxycytidine + H2O <=> Deoxyuridine + Ammonia (R02485, EC 3.5.4.5). Catalysed by cytidine deaminase: cdd.
- dCTP => dUTP. dCTP + H2O <=> dUTP + Ammonia (R02325, EC 3.5.4.13). Catalysed by dCTP deaminase: dcd (S2253).
- dTMP => Thymidine. dTMP + H2O <=> Thymidine + Orthophosphate (R01569, EC 3.1.3.5, 3.1.3.89, 3.1.3.-). Catalysed by 5'/3'-nucleotidase: surE; 5'-deoxynucleotidase: S2502; pyrimidine 5'-nucleotidase: yjjG; 5'-nucleotidase / UDP-sugar diphosphatase: ushA.
- Thymidine => dTMP. ATP + Thymidine <=> ADP + dTMP (R01567, EC 2.7.1.21). Catalysed by thymidine kinase: tdk.
- dTMP => Thymine. dTMP + H2O <=> Thymine + 2-Deoxy-D-ribose 1-phosphate (R12956, EC 3.2.2.10). Catalysed by pyrimidine/purine-5'-nucleotide nucleosidase: ygdH.
- Thymidine <=> Thymine. Thymidine + Orthophosphate <=> Thymine + 2-Deoxy-D-ribose 1-phosphate (R01570, EC 2.4.2.2, 2.4.2.4). Catalysed by thymidine phosphorylase: deoA (S4685); purine/pyrimidine-nucleoside phosphorylase: yaiE.
- dTTP => dTMP. dTTP + H2O <=> dTMP + Diphosphate (R11323, EC 3.6.1.9, 3.6.1.-). Catalysed by nucleoside triphosphate diphosphatase: mazG (S2990); nucleoside triphosphate pyrophosphatase: yhdE (S3503).
- Inosine <=> IMP. ATP + Inosine <=> ADP + IMP (R01131, EC 2.7.1.73). Catalysed by inosine kinase: gsk (S0429).
- Adenosine <=> Adenine. Adenosine + Orthophosphate <=> Adenine + alpha-D-Ribose 1-phosphate (R01561, EC 2.4.2.1). Catalysed by purine-nucleoside phosphorylase: deoD; purine-nucleoside/S-methyl-5'-thioadenosine phosphorylase / adenosine deaminase: yfiH; purine/pyrimidine-nucleoside phosphorylase: yaiE.
- Xanthine => Xanthosine 5'-phosphate. Xanthosine 5'-phosphate + Diphosphate <=> Xanthine + 5-Phospho-alpha-D-ribose 1-diphosphate (R02142, EC 2.4.2.22, 2.4.2.8). Catalysed by hypoxanthine phosphoribosyltransferase: hpt; xanthine phosphoribosyltransferase: gpt.
- Xanthosine 5'-phosphate => Xanthosine. Xanthosine 5'-phosphate + H2O <=> Xanthosine + Orthophosphate (R02719, EC 3.1.3.5). Catalysed by 5'/3'-nucleotidase: surE; 5'-nucleotidase / UDP-sugar diphosphatase: ushA.
- Xanthosine <=> Xanthine. Xanthosine + Orthophosphate <=> Xanthine + alpha-D-Ribose 1-phosphate (R02297, EC 2.4.2.1). Catalysed by purine-nucleoside phosphorylase: deoD; purine/pyrimidine-nucleoside phosphorylase: yaiE.
- ATP => AMP. ATP + H2O <=> AMP + Diphosphate (R00087, EC 3.6.1.9). Catalysed by nucleoside triphosphate diphosphatase: mazG.
- ATP => dATP. ATP + Formate <=> dATP + CO2 + H2O (R11634, EC 1.1.98.6). Catalysed by ribonucleoside-triphosphate reductase (formate): nrdD (S4514).
- GTP => GMP. GTP + H2O <=> GMP + Diphosphate (R00426, EC 3.6.1.9). Catalysed by nucleoside triphosphate diphosphatase: mazG.
- GTP => dGTP. GTP + Formate <=> dGTP + CO2 + H2O (R11633, EC 1.1.98.6). Catalysed by ribonucleoside-triphosphate reductase (formate): nrdD.
- UTP => UMP. UTP + H2O <=> UMP + Diphosphate (R00662, EC 3.6.1.9, 3.6.1.-). Catalysed by nucleoside triphosphate diphosphatase: mazG; nucleoside triphosphate pyrophosphatase: yhdE; UTP pyrophosphatase: ygjP (S3332).
- UTP => dUTP. UTP + Formate <=> dUTP + CO2 + H2O (R11635, EC 1.1.98.6). Catalysed by ribonucleoside-triphosphate reductase (formate): nrdD.
- CTP => CMP. CTP + H2O <=> CMP + Diphosphate (R00515, EC 3.6.1.65, 3.6.1.9, 3.6.1.-). Catalysed by nucleoside triphosphate diphosphatase: mazG; nucleoside triphosphate pyrophosphatase: yhdE; (d)CTP diphosphatase: S1581.
- CTP => dCTP. CTP + Formate <=> dCTP + CO2 + H2O (R11636, EC 1.1.98.6). Catalysed by ribonucleoside-triphosphate reductase (formate): nrdD.
- Guanosine <=> GMP. ATP + Guanosine <=> ADP + GMP (R01228, EC 2.7.1.73). Catalysed by inosine kinase: gsk.
- XTP => Xanthosine 5'-phosphate. XTP + H2O <=> Xanthosine 5'-phosphate + Diphosphate (R02720, EC 3.6.1.66). Catalysed by XTP/dITP diphosphohydrolase: yggV (S3149).
- dIDP <=> dITP. ATP + dIDP <=> ADP + dITP (R03530, EC 2.7.4.6). Catalysed by nucleoside-diphosphate kinase: ndk.
- dITP => 2'-Deoxyinosine 5'-phosphate. dITP + H2O <=> 2'-Deoxyinosine 5'-phosphate + Diphosphate (R03531, EC 3.6.1.66). Catalysed by XTP/dITP diphosphohydrolase: yggV.
- 2'-Deoxyinosine 5'-phosphate => Deoxyinosine. 2'-Deoxyinosine 5'-phosphate + H2O <=> Deoxyinosine + Orthophosphate (R12958, EC 3.1.3.5, 3.1.3.89). Catalysed by 5'/3'-nucleotidase: surE; 5'-deoxynucleotidase: S2502; 5'-nucleotidase / UDP-sugar diphosphatase: ushA.
- Deoxyinosine <=> Hypoxanthine. Deoxyinosine + Orthophosphate <=> Hypoxanthine + 2-Deoxy-D-ribose 1-phosphate (R02748, EC 2.4.2.1). Catalysed by purine-nucleoside phosphorylase: deoD.
- IDP <=> ITP. ATP + IDP <=> ADP + ITP (R00722, EC 2.7.4.6). Catalysed by nucleoside-diphosphate kinase: ndk.
- dAMP <=> dADP. ATP + dAMP <=> ADP + dADP (R01547, EC 2.7.4.3). Catalysed by adenylate kinase: adk.
- dAMP => Deoxyadenosine. dAMP + H2O <=> Deoxyadenosine + Orthophosphate (R02088, EC 3.1.3.5, 3.1.3.89). Catalysed by 5'/3'-nucleotidase: surE; 5'-deoxynucleotidase: S2502; 5'-nucleotidase / UDP-sugar diphosphatase: ushA.
- Deoxyadenosine => Deoxyinosine. Deoxyadenosine + H2O <=> Deoxyinosine + Ammonia (R02556, EC 3.5.4.4). Catalysed by adenosine deaminase: add.
- Deoxyadenosine <=> Adenine. Deoxyadenosine + Orthophosphate <=> Adenine + 2-Deoxy-D-ribose 1-phosphate (R02557, EC 2.4.2.1). Catalysed by purine-nucleoside phosphorylase: deoD.

This pathway is Nucleotide metabolism - Shigella flexneri 2457T (serotype 2a).
KEGG pathway sfx01232
Class: Pathway map

Modules complete in this genome
- Adenine ribonucleotide biosynthesis, IMP => ADP,ATP (M00049)
- Guanine ribonucleotide biosynthesis, IMP => GDP,GTP (M00050)
- Pyrimidine ribonucleotide biosynthesis, UMP => UDP/UTP,CDP/CTP (M00052)
- Deoxyribonucleotide biosynthesis, ADP/GDP/CDP/UDP => dATP/dGTP/dCTP/dUTP (M00053)
- Pyrimidine deoxyribonucleotide biosynthesis, UDP => dTTP (M00938)
- Adenine ribonucleotide degradation, AMP => Urate (M00958)
